KBase model GCF_001027025.1: Folate biosynthesis
Organism: Kosmotoga pacifica
11 reactions and 6 genes.
The model file names no subsystems; reactions are grouped by the subsystem or pathway that their identifiers have in BiGG, VMH, KEGG or MetaCyc, so a group may be only a fragment of its pathway.

- H2O + GTP → Formamidopyrimidine nucleoside triphosphate in the cytosol. GTP 8,9-hydrolase (EC 3.5.4.16), encoded by IX53_RS03980.
- H2O + Formamidopyrimidine nucleoside triphosphate ⇌ Formate + H+ + 2,5-Diaminopyrimidine nucleoside triphosphate in the cytosol. formamidopyrimidine nucleoside triphosphate amidohydrolase (EC 3.5.4.16), encoded by IX53_RS03980.
- 2,5-Diaminopyrimidine nucleoside triphosphate ⇌ 2,5-Diamino-6-(5'-triphosphoryl-3',4'-trihydroxy-2'-oxopentyl)- amino-4-oxopyrimidine in the cytosol. 2,5-Diaminopyrimidine nucleoside triphosphate mutase (EC 3.5.4.16), encoded by IX53_RS03980.
- 2,5-Diamino-6-(5'-triphosphoryl-3',4'-trihydroxy-2'-oxopentyl)- amino-4-oxopyrimidine → H2O + 7,8-Dihydroneopterin 3'-triphosphate in the cytosol. 2-Amino-4-hydroxy-6-(erythro-1,2,3-trihydroxypropyl) dihydropteridine triphosphate hydrolase (EC 3.5.4.16), encoded by IX53_RS03980.
- 3 H2O + 7,8-Dihydroneopterin 3'-triphosphate → 3 Phosphate + 3 H+ + Dihydroneopterin in the cytosol. 2-Amino-4-hydroxy-6-(erythro-1,2,3-trihydroxypropyl) dihydropteridine triphosphate phosphohydrolase (alkaline optimum) (EC 3.1.3.1), encoded by IX53_RS06455 and IX53_RS09375.
- Dihydroneopterin → Glycolaldehyde + 6-hydroxymethyl dihydropterin in the cytosol. 2-amino-4-hydroxy-6-(D-erythro-1,2,3-trihydroxypropyl)-7,8-dihydropteridine glycolaldehyde-lyase (EC 4.1.2.25), no gene assigned.
- ATP + 6-hydroxymethyl dihydropterin ⇌ AMP + H+ + 2-Amino-4-hydroxy-6-hydroxymethyl-7-8-dihydropteridinediphosphate in the cytosol. ATP:2-amino-4-hydroxy-6-hydroxymethyl-7,8-dihydropteridine 6'-pyrophosphotransferase (EC 2.7.6.3), encoded by IX53_RS02345.
- ABEE + 2-Amino-4-hydroxy-6-hydroxymethyl-7-8-dihydropteridinediphosphate → PPi + H+ + Dihydropteroate in the cytosol. 2-amino-4-hydroxy-6-hydroxymethyl-7,8-dihydropteridine-diphosphate:4-aminobenzoate 2-amino-4-hydroxydihydropteridine-6-methenyltransferase (EC 2.5.1.15), encoded by IX53_RS09780.
- ABEE + 6-hydroxymethyl dihydropterin ⇌ H2O + Dihydropteroate in the cytosol. 2-amino-4-hydroxy-6-hydroxymethyl-7,8-dihydropteridine:4-aminobenzoate 2-amino-4-hydroxydihydropteridine-6-methenyltransferase (EC 2.5.1.15), encoded by IX53_RS09780.
- ATP + L-Glutamate + Dihydropteroate → ADP + Phosphate + H+ + Dihydrofolate in the cytosol. 7,8-dihydropteroate:L-glutamate ligase (ADP-forming) (EC 6.3.2.12, 6.3.2.17), encoded by IX53_RS02535.
- ATP + L-Glutamate + Tetrahydrofolate → ADP + Phosphate + H+ + THF-L-glutamate in the cytosol. Tetrahydrofolate:L-glutamate gamma-ligase (ADP-forming) (EC 6.3.2.17), encoded by IX53_RS02535.